One subsystem of EMBL GEMs Bosea thiooxidans DSM 9653, a genome-scale metabolic model of Bosea thiooxidans DSM 9653: 29 reactions and 6 genes.
The model file names no subsystems; reactions are grouped by the subsystem or pathway that their identifiers have in BiGG, VMH, KEGG or MetaCyc, so a group may be only a fragment of its pathway.

reaction | equation | compartment | EC | gene rule | PMID
Ketogluconate transport via diffusion  extracellular to periplasm | 2-Dehydro-D-gluconate [extracellular space] ⇌ 2-Dehydro-D-gluconate [periplasm] | several | - | - | -
3-methylbutanoic acid transport via diffusion (extracellular to periplasm) | 3-Methylbutanoic acid [extracellular space] ⇌ 3-Methylbutanoic acid [periplasm] | several | - | WP_055730166.1 | -
3OXOADPt LPAREN ex RPAREN | 3-Oxoadipate [extracellular space] ⇌ 3-Oxoadipate [periplasm] | several | - | - | -
4-hydroxybenzaldehyde transport via diffusion (extracellular to periplasm) | 4-Hydroxybenzaldehyde [extracellular space] ⇌ 4-Hydroxybenzaldehyde [periplasm] | several | - | WP_055730166.1 | -
4-Hydroxybenzoate transport (extracellular) | 4-Hydroxybenzoate [extracellular space] ⇌ 4-Hydroxybenzoate [periplasm] | several | - | WP_055730166.1 | -
Arsenate transporter (extracellular to periplasm) | Arsenate [extracellular space] ⇌ Arsenate [periplasm] | several | - | WP_055730166.1 | -
Benzaldehyde transport via diffusion (Extra-organism to periplasm) | Benzaldehyde [periplasm] ⇌ Benzaldehyde [extracellular space] | several | - | WP_055730166.1 | -
Benzoate transport via diffusion (extracellular to periplasm) | Benzoate [extracellular space] ⇌ Benzoate [periplasm] | several | - | WP_055730166.1 | -
Cromate transport via diffusion (extracellular to periplasm) | Chromate [extracellular space] ⇌ Chromate [periplasm] | several | - | WP_055730166.1 | -
Fatty acid (dodecanoate) transport via facilitated irreversible diffusion (extracellular to periplasm) | Dodecanoate (n-C12:0) [extracellular space] → Dodecanoate (n-C12:0) [periplasm] | several | - | WP_055726337.1 | -
Fe-enterobactin transport via ton system (extracellular) | Fe-enterobactin [extracellular space] + H+ [periplasm] → H+ [cytosol] + Fe-enterobactin [periplasm] | several | - | - | -
Guanine transport via diffusion (extracellular to periplasm) | Guanine [extracellular space] ⇌ Guanine [periplasm] | several | - | WP_055730166.1 | -
Hexadecanoate transport via facilitated irreversible diffusion (extracellular to periplasm) | Hexadecanoate (n-C16:0) [extracellular space] → Hexadecanoate (n-C16:0) [periplasm] | several | - | WP_055726337.1 | -
Hexadecenoate transport via facilitated irreversible diffusion (extracellular to periplasm) | Hexadecenoate (n-C16:1) [extracellular space] → Hexadecenoate (n-C16:1) [periplasm] | several | - | WP_055726337.1 | -
4-hydroxyphenylacetate transport via diffusion (extracellular to periplasm) | 4-Hydroxyphenylacetate [extracellular space] ⇌ 4-Hydroxyphenylacetate [periplasm] | several | - | WP_055731084.1 | -
Isobutyrate transport via diffusion (extracellular to periplasm) | Isobutyrate [extracellular space] ⇌ Isobutyrate [periplasm] | several | - | WP_055730166.1 | -
KDO(2)-lipid IV A transport via vector (periplasm to extracellular) | KDO(2)-lipid IV(A) [periplasm] → KDO(2)-lipid IV(A) [extracellular space] | several | - | - | -
Octadecanoate transport via facilitated irreversible diffusion (extracellular to periplasm) | Octadecanoate (n-C18:0) [extracellular space] → Octadecanoate (n-C18:0) [periplasm] | several | - | WP_055726337.1 | -
Octadecenoate (n-C18:1) transport via facilitated irreversible diffusion (extracellular to periplasm) | Octadecenoate (n-C18:1) [extracellular space] → Octadecenoate (n-C18:1) [periplasm] | several | - | WP_055726337.1 | -
Oxalate:Formate antiporter (extracellular to periplasm) | Oxalate [extracellular space] ⇌ Oxalate [periplasm] | several | - | WP_055730166.1 | -
Salmochelin S4 Fe III transport via ton system extracellular | H+ [periplasm] + Salmochelin-S4-Fe-III [extracellular space] → H+ [cytosol] + Salmochelin-S4-Fe-III [periplasm] | several | - | - | -
Toluene  outer membrane porin transport | Toluene [extracellular space] ⇌ Toluene [periplasm] | several | - | WP_055730166.1 | -
Tetradecanoate transport via facilitated irreversible diffusion (extracellular to periplasm) | Tetradecanoate (n-C14:0) [extracellular space] → Tetradecanoate (n-C14:0) [periplasm] | several | - | WP_055726337.1 | -
Tetradecenoate transport via facilitated irreversible diffusion (extracellular to periplasm) | Tetradecenoate (n-C14:1) [extracellular space] → Tetradecenoate (n-C14:1) [periplasm] | several | - | WP_055726337.1 | -
Uridine transport via diffusion (extracellular to periplasm) | Uridine [extracellular space] ⇌ Uridine [periplasm] | several | - | - | -
Novobiocin transport via diffusion (extracellular to periplasm) | Novobiocin [extracellular space] ⇌ Novobiocin [periplasm] | several | - | none (spontaneous) | -
Novobiocin transport via TolC system | H+ [periplasm] + Novobiocin [periplasm] → H+ [cytosol] + Novobiocin [extracellular space] | several | - | WP_055726899.1 and WP_055730787.1 and WP_079591407.1 | -
Rifampin transport via diffusion (extracellular to periplasm) | Rifampin [extracellular space] ⇌ Rifampin [periplasm] | several | - | none (spontaneous) | -
Rifampin transport via TolC system | H+ [periplasm] + Rifampin [periplasm] → H+ [cytosol] + Rifampin [extracellular space] | several | - | WP_055726899.1 and WP_055730787.1 and WP_079591407.1 | -

Subsystem: Transport, Outer Membrane